One subsystem of Path2Models BMID000000140220, a genome-scale metabolic model of Chromobacterium violaceum (strain ATCC 12472 / DSM 30191 / JCM 1249 / NBRC 12614 / NCIMB 9131 / NCTC 9757): 28 reactions and 68 genes.
The model assigns no subsystems; reactions are grouped by the KEGG pathway of their KEGG reaction, so a group may be only a fragment of its pathway. Arrows are two-way because the pipeline did not curate directions.

reaction | equation | compartment | EC | gene rule | PMID
Succinate:CoA ligase (ADP-forming) | ADP + phosphate + succinyl-CoA(5-) <-> CoA + succinate(2-) + ATP | intracellular | 6.2.1.4, 6.2.1.5 | sucC or sucD | -
Succinate:(acceptor) oxidoreductase | H(+) + succinate(2-) + FAD <-> H(+) + FADH2 + fumarate(2-) | intracellular | 1.3.5.1, 1.3.99.1 | sdhC or sdhD or sdhA or CV_RS05230 or frdD or CV_RS16605 or CV_RS16610 or frdA | -
(S)-malate hydro-lyase (fumarate-forming) | H2O + fumarate(2-) <-> (S)-malate | intracellular | 4.2.1.2 | fumC or CV_RS17135 or MetaCyc_GHUD_1149_MONOMER or MetaCyc_GHUD_3558_MONOMER | -
(S)-malate:NAD+ oxidoreductase | H(+) + NADH(2-) + oxaloacetate <-> NAD(+) + (S)-malate | intracellular | 1.1.1.299, 1.1.1.37, 1.1.1.38 | CV_RS05205 or MetaCyc_GHUD_1086_MONOMER | -
succinyl-CoA:malate CoA-transferase | succinyl-CoA(5-) + (S)-malate <-> (S)-malyl-CoA + succinate(2-) | intracellular | 2.8.3.- | sucC or sucD | -
(3S)-3-carboxy-3-hydroxypropanoyl-CoA glyoxylate-lyase (acetyl-CoA-forming) | acetyl-CoA(4-) + glyoxylate <-> (S)-malyl-CoA | intracellular | 4.1.3.24 | - | -
(S)-3-Hydroxybutanoyl-CoA:NAD+ oxidoreductase | H(+) + NADH(2-) + acetoacetyl-CoA(4-) <-> (S)-3-hydroxybutanoyl-CoA(4-) + NAD(+) | intracellular | 1.1.1.157, 1.1.1.211, 1.1.1.35 | CV_RS13335 or CV_RS10195 | -
(S)-3-Hydroxybutanoyl-CoA hydro-lyase | H2O + crotonoyl-CoA(4-) <-> (S)-3-hydroxybutanoyl-CoA(4-) | intracellular | 4.2.1.-, 4.2.1.116, 4.2.1.17, 4.2.1.55 | MetaCyc_GHUD_2141_MONOMER | -
5-methyltetrahydrofolate:NAD+ oxidoreductase | H(+) + NADH(2-) + (6R)-5,10-methylenetetrahydrofolate <-> 5-methyltetrahydrofolate(2-) + NAD(+) | intracellular | 1.5.1.20 | metF or MetaCyc_GHUD_981_MONOMER | -
isocitrate hydro-lyase (cis-aconitate-forming) | H2O + cis-aconitate(3-) <-> isocitrate(3-) | intracellular | 4.2.1.3 | acnA or acnD or acnB | -
Isocitrate:NADP+ oxidoreductase (decarboxylating) | CO(2) + 2-oxoglutarate + NADPH <-> NADP(+) + isocitrate(3-) | intracellular | 1.1.1.42 | CV_RS18130 | -
3-hydroxypropionate:NADP+ oxidoreductase | H(+) + 3-oxopropanoate + NADPH <-> NADP(+) + 3-hydroxypropanoate | intracellular | 1.1.1.-, 1.1.1.298 | CV_RS08885 or MetaCyc_GHUD_1862_MONOMER | -
3-oxopropanoate:NADP+ oxidoreductase (CoA-malonylating) | H(+) + malonyl-CoA(5-) + NADPH <-> CoA + 3-oxopropanoate + NADP(+) | intracellular | 1.2.1.-, 1.2.1.18, 1.2.1.75 | CV_RS07015 or CV_RS10190 | -
5,10-methylenetetrahydrofolate:NADP+ oxidoreductase | (6R)-5,10-methylenetetrahydrofolate + NADP(+) <-> (6R)-5,10-methenyltetrahydrofolate + NADPH | intracellular | 1.5.1.5 | folD or MetaCyc_GHUD_1980_MONOMER | -
5,10-Methenyltetrahydrofolate 5-hydrolase (decyclizing) | H2O + (6R)-5,10-methenyltetrahydrofolate <-> H(+) + 10-formyltetrahydrofolate(2-) | intracellular | 3.5.4.9, 6.3.4.3 | folD or MetaCyc_GHUD_1980_MONOMER | -
Formate:tetrahydrofolate ligase (ADP-forming) | ATP + formate + (6S)-5,6,7,8-tetrahydrofolate <-> 10-formyltetrahydrofolate(2-) + ADP + phosphate | intracellular | 3.5.4.9, 6.3.4.3 | purH or purN or MetaCyc_GHUD_1980_MONOMER | -
formate:NADP+ oxidoreductase | formate + NADP(+) <-> CO(2) + NADPH | intracellular | 1.2.1.2, 1.2.1.43 | fdnG or fdxH or CV_RS19015 | -
phosphate:oxaloacetate carboxy-lyase (adding phosphate;phosphoenolpyruvate-forming) | H(+) + oxaloacetate + phosphate <-> CO(2) + H2O + phosphoenolpyruvate | intracellular | 4.1.1.31 | ppc | -
pyruvate:ferredoxin 2-oxidoreductase (CoA-acetylating) | H(+) + CO(2) + reduced ferredoxin + acetyl-CoA(4-) <-> CoA + oxidized ferredoxin + pyruvate | intracellular | 1.2.7.-, 1.2.7.1 | aceE or aceF or lpdA or lpdA or pflB or CV_RS09945 | -
2-oxoglutarate:ferredoxin oxidoreductase (decarboxylating) | 2 H(+) + CO(2) + 2 reduced ferredoxin + succinyl-CoA(5-) <-> CoA + 2 oxidized ferredoxin + 2-oxoglutarate | intracellular | 1.2.7.3 | lpdA or CV_RS05245 or odhB or lpdA or CV_RS09945 | -
ATP:pyruvate,water phosphotransferase | H2O + pyruvate + ATP <-> 2 H(+) + AMP + phosphoenolpyruvate + phosphate | intracellular | 2.7.9.2 | ppsA or pyk or MetaCyc_GHUD_3804_MONOMER | -
citrate hydro-lyase (cis-aconitate-forming) | H2O + cis-aconitate(3-) <-> citrate | intracellular | 4.2.1.3, 4.2.1.4 | acnA or acnD or acnB or MetaCyc_GHUD_1150_MONOMER or MetaCyc_GHUD_2109_MONOMER or MetaCyc_GHUD_2526_MONOMER | -
acetyl-CoA:oxaloacetate C-acetyltransferase [(pro-S)-carboxymethyl-forming, ADP-phosphorylating] | CoA + citrate + ATP <-> acetyl-CoA(4-) + oxaloacetate + ADP + phosphate | intracellular | 2.3.3.8, 4.1.3.6 | gltA | -
Acetate:CoA ligase (AMP-forming) | diphosphate(3-) + AMP + acetyl-CoA(4-) <-> CoA + acetate + ATP | intracellular | 6.2.1.1 | acs or MetaCyc_GHUD_1807_MONOMER or MetaCyc_GHUD_3363_MONOMER | -
ATP:acetate phosphotransferase | acetyl phosphate(2-) + ADP <-> acetate + ATP | intracellular | 2.7.2.1, 2.7.2.15 | CV_RS07460 or CV_RS18530 or MetaCyc_GHUD_1572_MONOMER or MetaCyc_GHUD_3840_MONOMER | -
Acetyl-CoA:acetyl-CoA C-acetyltransferase | CoA + acetoacetyl-CoA(4-) <-> 2 acetyl-CoA(4-) | intracellular | 2.3.1.16, 2.3.1.9 | CV_RS10205 or CV_RS13660 | -
acetyl-CoA:phosphate acetyltransferase | CoA + acetyl phosphate(2-) <-> acetyl-CoA(4-) + phosphate | intracellular | 2.3.1.8 | pta or CV_RS18525 or MetaCyc_GHUD_1571_MONOMER or MetaCyc_GHUD_3839_MONOMER | -
Acetyl-CoA:carbon-dioxide ligase (ADP-forming) | H(+) + malonyl-CoA(5-) + ADP + phosphate <-> acetyl-CoA(4-) + ATP + bicarbonate | intracellular | 6.4.1.2 | accC or accB or accD or CV_RS15655 | -

Subsystem: Carbon fixation pathways in prokaryotes